Organism: Caenorhabditis elegans
Category: Metabolic

## Reactions and transport
1. NADH + Dihydroxyacetone phosphate + Hydrogen Ion => NAD + Glycerol 3-phosphate; catalyst: Glycerol-3-phosphate dehydrogenase [NAD(+)], cytoplasmic (gpdh-2)
2. Palmityl-CoA + Glycerol 3-phosphate => Coenzyme A + LPA(16:0/0:0); catalyst: Probable glycerol-3-phosphate acyltransferase, mitochondrial (acl-6)
3. Transport: LPA(16:0/0:0) [Mitochondrial Outer Membrane] => LPA(16:0/0:0) [Endoplasmic Reticulum Membrane]
4. Eicosanoyl-CoA + LPA(16:0/0:0) => Coenzyme A + PA(16:0/20:0); catalyst: Putative 1-acyl-sn-glycerol-3-phosphate acyltransferase acl-1 (acl-1)
5. Water + PA(16:0/20:0) => DG(16:0/20:0/0:0) + Phosphate; catalyst: LiPIN (Mammalian lipodystrophy associated) homolog (lpin-1)
6. Eicosanoyl-CoA + DG(16:0/20:0/0:0) => Coenzyme A + TG(16:0/20:0/20:0)[iso3]; catalyst: O-acyltransferase (mboa-2)

## Linked pathways
Glycolysis via Dihydroxyacetone phosphate

## Proteins
Probable glycerol-3-phosphate dehydrogenase 2 (gpdh-2, P34517); O-acyltransferase (mboa-2, Q9NCE1); LiPIN (Mammalian lipodystrophy associated) homolog (lpin-1, Q9XXT5); Putative 1-acyl-sn-glycerol-3-phosphate acyltransferase acl-1 (acl-1, Q93841); Probable glycerol-3-phosphate acyltransferase, mitochondrial (acl-6, Q22949)

## Metabolites
Coenzyme A; DG(16:0/20:0/0:0); Dihydroxyacetone phosphate; Eicosanoyl-CoA; Glycerol 3-phosphate; Hydrogen Ion; LPA(16:0/0:0); NAD; NADH; PA(16:0/20:0); Palmityl-CoA; Phosphate; TG(16:0/20:0/20:0)[iso3]; Water

## Description
A triglyceride (TG, triacylglycerol, TAG, or triacylglyceride) is an ester derived from glycerol and three fatty acids. Triglycerides are the main constituents of body fat in humans and other animals, as well as vegetable fat (Wikipedia). De novo biosynthesis of triglycerides is also known as the phosphatidic acid pathway. All membrane-localized enzymes are coloured dark green in the image. First, dihydroxyacetone phosphate (or glycerone phosphate) from glycolysis is used by the cytoplasmic enzyme glycerol-3-phosphate dehydrogenase [NAD(+)] to synthesize sn-glycerol 3-phosphate. Second, the mitochondrial outer membrane enzyme glycerol-3-phosphate acyltransferase esterifies an acyl-group to the sn-1 position of sn-glycerol 3-phosphate to form 1-acyl-sn-glycerol 3-phosphate (lysophosphatidic acid or LPA). The next three steps are localized to the endoplasmic reticulum membrane. The enzyme 1-acyl-sn-glycerol-3-phosphate acyltransferase converts LPA into phosphatidic acid (1,2-diacyl-sn-glycerol 3-phosphate) by esterifying an acyl-group to the sn-2 position of the glycerol backbone. Next, phosphatidate phosphatase catalyzes the conversion of phosphatidic acid into diacylglycerol. Last, the enzyme diacylglycerol O-acyltransferase synthesizes triacylglycerol from diacylglycerol and a fatty acyl-CoA.

Pathway: De Novo Triacylglycerol Biosynthesis TG(16:0/20:0/20:0) (SMP0085823, PW086842)